AGORA2 Enterococcus faecium VRE 13: Pentose phosphate pathway
Organism: Enterococcus faecium VRE 13
23 reactions and 22 genes.

1. Deoxyribokinase (DRBK), EC 2.7.1.15
   ATP + 2-deoxy-D-ribose => 2-deoxy-D-ribose 5-phosphate(2-) + ADP + proton  (cytosol)
   Genes: SMC_RS05695
   Rhea 30874; KEGG R02750; MetaNetX MNXR97781

2. 2-Deoxy-D-ribose-5-phosphate acetaldehyde-lyase (DRPAr), EC 4.1.2.4
   2-deoxy-D-ribose 5-phosphate(2-) <=> Acetaldehyde + Glyceraldehyde 3-phosphate  (cytosol)
   Genes: SMC_RS04020
   MetaNetX MNXR50871

3. 2-dehydro-3-deoxy-D-gluconate-6-phosphate (EDA_R), EC 4.1.2.14
   2-Dehydro-3-deoxy-D-gluconate 6-phosphate <=> Glyceraldehyde 3-phosphate + Pyruvate  (cytosol)
   Genes: 1157474.3.235_1.peg
   MetaNetX MNXR55318

4. Transaldolase (TALA), EC 2.2.1.2
   Glyceraldehyde 3-phosphate + Sedoheptulose 7-phosphate <=> D-Erythrose 4-phosphate + D-Fructose 6-phosphate  (cytosol)
   Genes: 1157474.3.996_41.peg
   KEGG R01827; MetaNetX MNXR104715

5. Sedoheptulose 1,7-bisphosphate D-glyceraldehyde-3-phosphate-lyase (FBA3), EC 4.1.2.13
   Sedoheptulose 1,7-bisphosphate <=> Dihydroxyacetone phosphate + D-Erythrose 4-phosphate  (cytosol)
   Genes: SMC_RS05275 or SMC_RS17390
   MetaNetX MNXR2186

6. Transketolase (TKT2), EC 2.2.1.1
   D-Erythrose 4-phosphate + D-xylulose 5-phosphate(2-) <=> D-Fructose 6-phosphate + Glyceraldehyde 3-phosphate  (cytosol)
   Genes: 1157474.3.1220_42.peg
   KEGG R01830; MetaNetX MNXR104869

7. Transketolase (TKT1), EC 2.2.1.1
   alpha-D-Ribose 5-phosphate + D-xylulose 5-phosphate(2-) <=> Glyceraldehyde 3-phosphate + Sedoheptulose 7-phosphate  (cytosol)
   Genes: 1157474.3.1220_42.peg
   MetaNetX MNXR104868

8. ATPSedoheptulose 7-phosphate 1-phosphotransferase (PFK_3), EC 2.7.1.11
   ATP + Sedoheptulose 7-phosphate => ADP + proton + Sedoheptulose 1,7-bisphosphate  (cytosol)
   Genes: SMC_RS15780
   MetaNetX MNXR4174

9. 2-Deoxy-D-Ribose 1-Phosphate 1, 5-Phosphomutase Ec:5.4.2.7 (r0570)
   2-Deoxy-D-ribose 1-phosphate <=> 2-deoxy-D-ribose 5-phosphate(2-)  (cytosol)
   Genes: SMC_RS04050
   MetaNetX MNXR4396

10. beta-D-Glucose-6-phosphateNADP+ 1-oxoreductase (G6PBDH), EC 1.1.1.49
   beta-D-glucose 6-phosphate + Nicotinamide adenine dinucleotide phosphate <=> 6-phospho-D-glucono-1,5-lactone + proton + Nicotinamide adenine dinucleotide phosphate - reduced  (cytosol)
   Genes: 1157474.3.2102_46.peg
   MetaNetX MNXR2456

11. 6-Phosphogluconolactonase (PGL), EC 3.1.1.31
   6-phospho-D-glucono-1,5-lactone + Water => 6-Phospho-D-gluconate + proton  (cytosol)
   Genes: 1157474.3.2622_32.peg
   Rhea 12559; KEGG R02035; MetaNetX MNXR102539

12. Phosphogluconate Dehydrogenase (GND), EC 1.1.1.351, 1.1.1.44
   6-Phospho-D-gluconate + Nicotinamide adenine dinucleotide phosphate => Carbon dioxide + Nicotinamide adenine dinucleotide phosphate - reduced + D-ribulose 5-phosphate(2-)  (cytosol)
   Genes: 1157474.3.1009_18.peg or 1157474.3.1903_18.peg
   Rhea 10119; KEGG R01528; MetaNetX MNXR100389

13. Ribulose 5-Phosphate 3-Epimerase (RPE), EC 5.1.3.1
   D-ribulose 5-phosphate(2-) <=> D-xylulose 5-phosphate(2-)  (cytosol)
   Genes: SMC_RS09920 or SMC_RS07295
   KEGG R01529; MetaNetX MNXR104083

14. Ribose-5-Phosphate Isomerase (RPI), EC 5.3.1.6
   alpha-D-Ribose 5-phosphate <=> D-ribulose 5-phosphate(2-)  (cytosol)
   Genes: 1157474.3.71_39.peg
   MetaNetX MNXR104084

15. glucose 6-phosphate dehydrogenase (G6PDH2)
   D-Glucose 6-phosphate + Nicotinamide adenine dinucleotide phosphate => 6-phospho-D-glucono-1,5-lactone + proton + Nicotinamide adenine dinucleotide phosphate - reduced  (cytosol)
   Genes: 1157474.3.2102_46.peg

16. gluconokinase (GNK), EC 2.7.1.12
   ATP + D-gluconate => 6-Phospho-D-gluconate + ADP + proton  (cytosol)
   Genes: SMC_RS09105
   Rhea 19436; KEGG R01737; MetaNetX MNXR100390

17. beta-D-Glucose:NAD+ 1-oxoreductase (GNOX), EC 1.1.1.47
   beta D-glucose + Nicotinamide adenine dinucleotide <=> Gluconolactone + proton + Nicotinamide adenine dinucleotide - reduced  (cytosol)
   Genes: 1157474.3.1038_16.peg or 1157474.3.860_16.peg
   MetaNetX MNXR14840

18. beta-D-Glucose:NADP+ 1-oxoreductase (GNOXy), EC 1.1.1.47
   beta D-glucose + Nicotinamide adenine dinucleotide phosphate <=> Gluconolactone + proton + Nicotinamide adenine dinucleotide phosphate - reduced  (cytosol)
   Genes: 1157474.3.1038_16.peg or 1157474.3.860_16.peg
   MetaNetX MNXR6068

19. Phosphopentomutase (PPM), EC 5.4.2.-, 5.4.2.2, 5.4.2.7
   alpha-D-Ribose 1-phosphate <=> alpha-D-Ribose 5-phosphate  (cytosol)
   Genes: SMC_RS04050
   MetaNetX MNXR103115

20. Phosphoribosylpyrophosphate Synthetase (PRPPS), EC 2.7.6.1
   ATP + alpha-D-Ribose 5-phosphate <=> AMP + proton + 5-Phospho-alpha-D-ribose 1-diphosphate  (cytosol)
   Genes: SMC_RS18195 or SMC_RS09840
   MetaNetX MNXR103215

21. Ribokinase (RBK), EC 2.7.1.15
   ATP + D-ribose => ADP + proton + alpha-D-Ribose 5-phosphate  (cytosol)
   Genes: SMC_RS05695
   MetaNetX MNXR103431

22. D-Ribulokinase (RBK_D), EC 2.7.1.47
   ATP + D-ribulose => ADP + proton + D-ribulose 5-phosphate(2-)  (cytosol)
   Genes: SMC_RS06395

23. L-ribulokinase (L-ribulose) (RBK_L1), EC 2.7.1.16
   ATP + L-Ribulose => ADP + proton + L-Ribulose 5-phosphate  (cytosol)
   Genes: SMC_RS06395
   MetaNetX MNXR5448

Genes: SMC_RS05695, SMC_RS04020, 1157474.3.235_1.peg, SMC_RS05275, SMC_RS17390, 1157474.3.2102_46.peg, 1157474.3.1009_18.peg, 1157474.3.1903_18.peg, SMC_RS09105, 1157474.3.1038_16.peg, 1157474.3.860_16.peg, SMC_RS15780, 1157474.3.2622_32.peg, SMC_RS04050, SMC_RS18195, SMC_RS09840, SMC_RS06395, SMC_RS09920, SMC_RS07295, 1157474.3.71_39.peg, 1157474.3.996_41.peg, 1157474.3.1220_42.peg